One subsystem of AGORA2 Salmonella enterica subsp enterica serovar Javiana str CFSAN001992, a genome-scale metabolic model of Salmonella enterica subsp enterica serovar Javiana str CFSAN001992, version 2.01: 10 reactions and 16 genes.

1. 4-amino-5-hydroxymethyl-2-methylpyrimidine synthetase
   5-amino-1-(5-phospho-D-ribosyl)imidazole + H2O → 4-Amino-5-hydroxymethyl-2-methylpyrimidine + glycolaldehyde + 0.5 O2 + phosphate  (cytosol)
   Genes: SEEJ0720_RS42565

2. hydroxymethylpyrimidine kinase (ATP), EC 2.7.1.49
   4-Amino-5-hydroxymethyl-2-methylpyrimidine + ATP → 4-Amino-2-methyl-5-phosphomethylpyrimidine + ADP + H+  (cytosol)
   Genes: SEEJ0720_RS32320

3. phosphomethylpyrimidine kinase, EC 2.7.4.7
   4-Amino-2-methyl-5-phosphomethylpyrimidine + ATP → 2-Methyl-4-amino-5-hydroxymethylpyrimidine diphosphate + ADP  (cytosol)
   Genes: SEEJ0720_RS32320

4. thiamine-phosphate diphosphorylase, EC 2.5.1.3
   2-Methyl-4-amino-5-hydroxymethylpyrimidine diphosphate + 4-Methyl-5-(2-phosphoethyl)-thiazole + H+ → Diphosphate + Thiamin monophosphate  (cytosol)
   Genes: SEEJ0720_RS42560

5. thiamine-phosphate kinase, EC 2.7.4.16
   ATP + Thiamin monophosphate → ADP + Thiamine diphosphate  (cytosol)
   Genes: WP_000752147.1 or SEEJ0720_RS45405

6. 4-amino-2-methyl-5-phosphomethylpyrimidine synthetase
   5-amino-1-(5-phospho-D-ribosyl)imidazole + H2O + NAD+ → 4-Amino-2-methyl-5-phosphomethylpyrimidine + 2 Formate + 3 H+ + NADH  (cytosol)

7. thiazole phosphate synthesis
   ATP + L-cysteine + 1-deoxy-D-xylulose 5-phosphate + L-tyrosine → 4-Hydroxy-benzyl alcohol + 4-Methyl-5-(2-phosphoethyl)-thiazole + L-alanine + AMP + CO2 + H2O + H+ + Diphosphate  (cytosol)
   Genes: unknown genes and WP_000143863.1 and SEEJ0720_RS42555 and SEEJ0720_RS42545 and (SEEJ0720_RS42550 or WP_001529312.1)

8. thiamine kinase, EC 2.7.1.89
   ATP + Thiamin → ADP + H+ + Thiamin monophosphate  (cytosol)
   Genes: WP_001257340.1 or SEEJ0720_RS30350

9. thiaminase, EC 3.5.99.2
   H2O + Thiamin → 4-Amino-5-hydroxymethyl-2-methylpyrimidine + 4-Methyl-5-(2-hydroxyethyl)-thiazole + H+  (cytosol)
   Genes: SEEJ0720_RS41845 or WP_001237059.1

10. hydroxyethylthiazole kinase, EC 2.7.1.50
   4-Methyl-5-(2-hydroxyethyl)-thiazole + ATP → 4-Methyl-5-(2-phosphoethyl)-thiazole + ADP + H+  (cytosol)
   Genes: SEEJ0720_RS32325 or WP_001528518.1

Genes: SEEJ0720_RS42565, SEEJ0720_RS32325, WP_001528518.1, SEEJ0720_RS32320, WP_000143863.1, SEEJ0720_RS42555, SEEJ0720_RS42545, SEEJ0720_RS42550, WP_001529312.1, WP_001257340.1, SEEJ0720_RS30350, SEEJ0720_RS41845, WP_001237059.1, WP_000752147.1, SEEJ0720_RS45405, SEEJ0720_RS42560

Subsystem: Thiamine metabolism